AGORA 1.03 Clostridium hathewayi 12489931: Lipopolysaccharide biosynthesis
Organism: Clostridium hathewayi 12489931
4 reactions and 6 genes.

reaction | equation | compartment | EC | gene rule | PMID
Glucosyltransferase IV, reversible | phosphate + Sucrose ⇌ D-Fructose + D-Glucose 1-phosphate | cytosol | - | g.32467.CDS.5923 | -
D-glycero-D-manno-heptose 1,7-bisphosphate phosphatase | D-Glycero-D-manno-heptose 1,7-bisphosphate + H2O → D-Glycero-D-manno-heptose 1-phosphate + phosphate | cytosol | - | g.32467.CDS.5402 | -
3-deoxy-manno-octulosonate cytidylyltransferase | CTP + 3-Deoxy-D-manno-2-octulosonate → CMP-3-deoxy-D-manno-octulosonate + Diphosphate | cytosol | 2.7.7.38 | g.32467.CDS.4111 | -
dTDP-4-dehydrorhamnose reductase, reversible | dTDP-4-dehydro-6-deoxy-L-mannose(2-) + H+ + NADPH ⇌ dTDP-L-rhamnose + NADP+ | cytosol | - | ((g.32467.CDS.2896 or g.32467.CDS.1136 or g.32467.CDS.1501)) or ((g.32467.CDS.2896 or g.32467.CDS.1136 or g.32467.CDS.1501)) | -

Genes: g.32467.CDS.5923, g.32467.CDS.5402, g.32467.CDS.4111, g.32467.CDS.2896, g.32467.CDS.1136, g.32467.CDS.1501